EMBL GEMs Yersinia enterocolitica subsp enterocolitica 8081: Purine and Pyrimidine Biosynthesis
Organism: Yersinia enterocolitica subsp enterocolitica 8081
24 reactions and 23 genes.
The model file names no subsystems; reactions are grouped by the subsystem or pathway that their identifiers have in BiGG, VMH, KEGG or MetaCyc, so a group may be only a fragment of its pathway.

reaction | equation | compartment | EC | gene rule | PMID
AIRC3: Phosphoribosylaminoimidazole carboxylase (mutase rxn) | 5-amino-1-(5-phospho-D-ribosyl)imidazole-4-carboxylate <-> 5-phosphoribosyl-5-carboxyaminoimidazole | cytosol | 5.4.99.18 | YP_001007234.1 | -
ASPCT: Aspartate carbamoyltransferase | L-Aspartate + Carbamoyl phosphate -> N-Carbamoyl-L-aspartate + H+ + Phosphate | cytosol | 2.1.3.2 | YP_001007918.1 or (YP_001007918.1 and YP_001007919.1) | -
DHORTS: Dihydroorotase | (S)-Dihydroorotate + H2O <-> N-Carbamoyl-L-aspartate + H+ | cytosol | 3.5.2.3 | YP_001005914.1 | -
CTPS2: CTP synthase (glutamine) | ATP + L-Glutamine + H2O + UTP -> ADP + CTP + L-Glutamate + 2 H+ + Phosphate | cytosol | 6.3.4.2 | YP_001005090.1 | -
DHORD2: Dihydoorotic acid dehydrogenase (quinone8) | (S)-Dihydroorotate + Ubiquinone-8 -> Orotate + Ubiquinol-8 | cytosol | - | YP_001005861.1 | -
ORPT: Orotate phosphoribosyltransferase | Orotidine 5'-phosphate + Diphosphate <-> Orotate + 5-Phospho-alpha-D-ribose 1-diphosphate | cytosol | 2.4.2.10 | YP_001004453.1 | -
GLUPRT: Glutamine phosphoribosyldiphosphate amidotransferase | L-Glutamine + H2O + 5-Phospho-alpha-D-ribose 1-diphosphate -> L-Glutamate + Diphosphate + 5-Phospho-beta-D-ribosylamine | cytosol | 2.4.2.14 | YP_001005636.1 | -
PRAGSr: Phosphoribosylglycinamide synthase | ATP + Glycine + 5-Phospho-beta-D-ribosylamine <-> ADP + N1-(5-Phospho-D-ribosyl)glycinamide + H+ + Phosphate | cytosol | 6.3.4.13 | YP_001004683.1 | -
GARFT: Phosphoribosylglycinamide formyltransferase | 10-Formyltetrahydrofolate + N1-(5-Phospho-D-ribosyl)glycinamide <-> N2-Formyl-N1-(5-phospho-D-ribosyl)glycinamide + H+ + 5,6,7,8-Tetrahydrofolate | cytosol | 2.1.2.2 | YP_001005454.1 | -
PRFGS: Phosphoribosylformylglycinamidine synthase | ATP + N2-Formyl-N1-(5-phospho-D-ribosyl)glycinamide + L-Glutamine + H2O -> ADP + 2-(Formamido)-N1-(5-phospho-D-ribosyl)acetamidine + L-Glutamate + H+ + Phosphate | cytosol | 6.3.5.3 | YP_001005366.1 | -
PRAIS: Phosphoribosylaminoimidazole synthase | ATP + 2-(Formamido)-N1-(5-phospho-D-ribosyl)acetamidine -> ADP + 5-amino-1-(5-phospho-D-ribosyl)imidazole + 2 H+ + Phosphate | cytosol | 6.3.3.1 | YP_001005455.1 | -
AIRC2: Phosphoribosylaminoimidazole carboxylase | 5-amino-1-(5-phospho-D-ribosyl)imidazole + ATP + Bicarbonate -> 5-phosphoribosyl-5-carboxyaminoimidazole + ADP + H+ + Phosphate | cytosol | 6.3.4.18 | YP_001007235.1 | -
AICART: Phosphoribosylaminoimidazolecarboxamide formyltransferase | 10-Formyltetrahydrofolate + 5-Amino-1-(5-Phospho-D-ribosyl)imidazole-4-carboxamide <-> 5-Formamido-1-(5-phospho-D-ribosyl)imidazole-4-carboxamide + 5,6,7,8-Tetrahydrofolate | cytosol | 2.1.2.3 | YP_001004684.1 | -
IMPC: IMP cyclohydrolase | H2O + IMP <-> 5-Formamido-1-(5-phospho-D-ribosyl)imidazole-4-carboxamide | cytosol | 3.5.4.10 | YP_001004684.1 | -
GART: GAR transformylase-T | ATP + Formate + N1-(5-Phospho-D-ribosyl)glycinamide -> ADP + N2-Formyl-N1-(5-phospho-D-ribosyl)glycinamide + H+ + Phosphate | cytosol | 2.1.2.- | YP_001006059.1 | -
DHORD5: Dihydroorotic acid (menaquinone-8) | (S)-Dihydroorotate + Menaquinone 8 -> Menaquinol 8 + Orotate | cytosol | - | YP_001005861.1 | -
OMPDC: Orotidine-5'-phosphate decarboxylase | H+ + Orotidine 5'-phosphate -> CO2 + UMP | cytosol | 4.1.1.23 | YP_001006226.1 | -
PRASCSi: Phosphoribosylaminoimidazolesuccinocarboxamide synthase | 5-amino-1-(5-phospho-D-ribosyl)imidazole-4-carboxylate + L-Aspartate + ATP -> (S)-2-[5-Amino-1-(5-phospho-D-ribosyl)imidazole-4-carboxamido]succinate + ADP + H+ + Phosphate | cytosol | 6.3.2.6 | YP_001005467.1 or YP_001006995.1 | -
ADSL2r: Adenylosuccinate lyase | (S)-2-[5-Amino-1-(5-phospho-D-ribosyl)imidazole-4-carboxamido]succinate <-> 5-Amino-1-(5-Phospho-D-ribosyl)imidazole-4-carboxamide + Fumarate | cytosol | 4.3.2.2 | YP_001006006.1 | -
ADSL1r: Adenylsuccinate lyase | N6-(1,2-Dicarboxyethyl)-AMP <-> AMP + Fumarate | cytosol | 4.3.2.2 | YP_001006006.1 | -
ADSS: Adenylosuccinate synthase | L-Aspartate + GTP + IMP -> N6-(1,2-Dicarboxyethyl)-AMP + GDP + 2 H+ + Phosphate | cytosol | 6.3.4.4 | YP_001004757.1 | -
GMPR: GMP reductase | GMP + 2 H+ + NADPH -> IMP + NADP+ + Ammonium | cytosol | 1.7.1.7 | YP_001005035.1 | -
IMPD: IMP dehydrogenase | H2O + IMP + NAD+ -> H+ + NADH + Xanthosine 5'-phosphate | cytosol | 1.1.1.205 | YP_001005413.1 | -
GMPS2: GMP synthase | ATP + L-Glutamine + H2O + Xanthosine 5'-phosphate -> AMP + L-Glutamate + GMP + 2 H+ + Diphosphate | cytosol | 6.3.5.2 | YP_001005414.1 | -